AGORA2 Salmonella enterica subsp enterica serovar Agona str 57 A 08: Selenoamino acid metabolism
Organism: Salmonella enterica subsp enterica serovar Agona str 57 A 08
3 reactions and 4 genes.

- H2O + Se-Adenosylselenohomocysteine → Adenosine + Selenohomocysteine in the cytosol. Se-Adenosylselenohomocysteine Hydrolase (EC 3.3.1.1), encoded by WP_006893250.1.
- ATP + H2O + Selenide → AMP + phosphate + Selenophosphate in the cytosol. Selenophosphate Synthase (EC 2.7.9.3), encoded by SA57_RS08950 or WP_000434528.1.
- Selenophosphate + L-Seryl-tRNA(Sec) → H+ + phosphate + L-Selenocysteinyl-tRNA(Sec) in the cytosol. selenocysteine synthase (EC 2.9.1.1), encoded by WP_000933973.1.

Genes: WP_006893250.1, WP_000933973.1, SA57_RS08950, WP_000434528.1